GCA_003315195.1 (dienerlab/2026_strain_course): pinoresinol degradation
Organism: an organism or community that the file does not name
6 reactions and 3 genes.

reaction | equation | compartment | EC | gene rule | PMID
rxn02141_c0: 3-oxoadipate:NAD+ oxidoreductase | H+ + NADH + Maleylacetate => NAD + 3-Oxoadipate | cytosol | 1.3.1.32 | QNRV01000001_1_62 or QNRV01000014_1_13 or QNRV01000023_1_28 | -
rxn02142_c0: 3-oxoadipate:NADP+ oxidoreductase | H+ + NADPH + Maleylacetate => NADP + 3-Oxoadipate | cytosol | 1.3.1.32 | QNRV01000001_1_62 or QNRV01000014_1_13 or QNRV01000023_1_28 | -
rxn03969_c0: vanillin:NAD oxidoreductase | H2O + NAD + Vanillin => 2 H+ + NADH + Vanillate | cytosol | 1.2.1.67 | QNRV01000001_1_62 or QNRV01000014_1_13 or QNRV01000023_1_28 | -
rxn10902_c0: G6PDH1 | NAD + D-glucose-6-phosphate => H+ + NADH + 6-phospho-D-glucono-1-5-lactone | cytosol | 1.2.1.67 | QNRV01000001_1_62 or QNRV01000014_1_13 or QNRV01000023_1_28 | -
rxn12681_c0: Vanillin: NAD oxidoreductase (34dhbald) | H2O + NAD + Protocatechualdehyde <=> H+ + NADH + Protocatechuate | cytosol | 1.2.1.67 | QNRV01000001_1_62 or QNRV01000014_1_13 or QNRV01000023_1_28 | -
rxn16086_c0: maleylacetate reductase | H+ + NADH + 5-Methylmaleylacetate => NAD + 2-Methyl-3-oxoadipate | cytosol | 1.3.1.32 | QNRV01000001_1_62 or QNRV01000014_1_13 or QNRV01000023_1_28 | -

Genes: QNRV01000001_1_62, QNRV01000014_1_13, QNRV01000023_1_28